One subsystem of genericHuman2 (SysBioChalmers/LiverCellMetabolismSimulation), a genome-scale metabolic model of Homo sapiens: 17 reactions and 33 genes.

1. HMR_3933, EC 1.1.1.284
   formylglutathione + H+ + NADH <=> hydroxymethylglutathione + NAD+  (cytosol)
   Genes: ADH5

2. HMR_3937, EC 3.1.2.12
   formylglutathione + H2O => formate + GSH  (cytosol)
   Genes: ESD

3. HMR_4116, EC 1.11.1.9, 1.11.1.15
   2 GSH + H2O2 => GSSG + 2 H2O  (cytosol)
   Genes: GPX7 or PRDX1 or PRDX6 or PRDX5 or GPX8 or PRDX3 or GPX4 or PRDX2 or GPX2 or GPX6 or GPX3 or GPX5 or GPX1

4. HMR_3868, EC 1.8.1.7
   GSSG + H+ + NADH => 2 GSH + NAD+  (cytosol)
   Genes: GSR

5. HMR_4175, EC 2.3.2.2, 3.4.11.4
   GSH + H2O => cys-gly + glutamate  (cytosol)
   Genes: GGT5 or GGT1 or GGTLC2 or GGT7 or ENSG00000133475 or GGT6 or ENSG00000183038

6. HMR_4328, EC 3.4.11.1, 3.4.11.2
   cys-gly + H2O => cysteine + glycine  (cytosol)
   Genes: LAP3 or NPEPPS or ANPEP

7. HMR_4324, EC 6.3.2.2
   ATP + cysteine + glutamate => ADP + gamma-glutamyl-cysteine + Pi  (cytosol)
   Genes: GCLC or GCLM

8. HMR_4326, EC 6.3.2.3
   ATP + gamma-glutamyl-cysteine + glycine => ADP + GSH + Pi  (cytosol)
   Genes: GSS

9. HMR_8769, EC 2.3.2.2
   alanine [cytosol] + GSH [cytosol] => (5-L-glutamyl)-L-amino acid [compartment s] + cys-gly [compartment s]
   Genes: GGT5 or GGT1 or GGT7 or GGT6 or GGT3P

10. HMR_8770, EC 2.3.2.4
   (5-L-glutamyl)-L-amino acid [compartment s] => 5-oxoproline [cytosol] + alanine [cytosol]
   Genes: GGCT or GGACT

11. HMR_3889, EC 3.5.2.9
   5-oxoproline + ATP + 2 H2O => ADP + glutamate + Pi  (cytosol)
   Genes: OPLAH

12. HMR_4329, EC 3.4.11.1, 3.4.11.2
   cys-gly + H2O => cysteine + glycine  (compartment s)
   Genes: LAP3 or NPEPPS or ANPEP

13. HMR_4708, EC 2.3.2.4
   gamma-glutamyl-cysteine => 5-oxoproline + cysteine  (cytosol)
   Genes: GGCT or GGACT

14. HMR_4120, EC 1.11.1.9, 1.11.1.15
   2 GSH + H2O2 => GSSG + 2 H2O  (compartment s)
   Genes: GPX7 or PRDX1 or PRDX6 or PRDX5 or GPX8 or PRDX3 or GPX4 or PRDX2 or GPX2 or GPX6 or GPX3 or GPX5 or GPX1

15. HMR_4176, EC 2.3.2.2, 3.4.11.4
   GSH + H2O => cys-gly + glutamate  (compartment s)
   Genes: GGT5 or GGT1 or GGTLC2 or GGT7 or ENSG00000133475 or GGT6 or ENSG00000183038

16. HMR_3869, EC 1.8.1.7
   GSSG + H+ + NADH => 2 GSH + NAD+  (mitochondrion)
   Genes: GSR Closed in the default model.

17. HMR_4121, EC 1.11.1.9, 1.11.1.15
   2 GSH + H2O2 => GSSG + 2 H2O  (mitochondrion)
   Genes: GPX7 or PRDX1 or PRDX6 or PRDX5 or GPX8 or PRDX3 or GPX4 or PRDX2 or GPX2 or GPX6 or GPX3 or GPX5 or GPX1

Genes: GSR, OPLAH, ADH5, ESD, GPX7, PRDX1, PRDX6, PRDX5, GPX8, PRDX3, GPX4, PRDX2, GPX2, GPX6, GPX3, GPX5, GPX1, GGT5, GGT1, GGTLC2, GGT7, ENSG00000133475, GGT6, ENSG00000183038, GCLC, GCLM, GSS, LAP3, NPEPPS, ANPEP, GGCT, GGACT, GGT3P

Subsystem: Glutathione metabolism